One subsystem of AGORA2 Actinobacillus pleuropneumoniae serovar 1 str 4074, a genome-scale metabolic model of Actinobacillus pleuropneumoniae serovar 1 str 4074, version 2.01: 27 reactions and 36 genes.

1. alcohol dehydrogenase (ethanol), EC 1.1.1.1, 1.1.1.71
   Ethanol + Nicotinamide adenine dinucleotide ⇌ Acetaldehyde + proton + Nicotinamide adenine dinucleotide - reduced  (cytosol)
   Genes: (APPSER1_RS10345 or APPSER1_RS05475) or (APPSER1_RS10345 or APPSER1_RS05475)

2. Aldehyde Dehydrogenase (Acetaldehyde, NAD), EC 1.2.1.3, 1.2.1.5
   Acetaldehyde + Water + Nicotinamide adenine dinucleotide → Acetate + 2 proton + Nicotinamide adenine dinucleotide - reduced  (cytosol)
   Genes: APPSER1_RS10615 or DRF63_RS10935

3. aldehyde dehydrogenase D glyceraldehyde NAD
   D-Glyceraldehyde + Water + Nicotinamide adenine dinucleotide → D-glycerate + 2 proton + Nicotinamide adenine dinucleotide - reduced  (cytosol)
   Genes: APPSER1_RS10615 or DRF63_RS10935

4. Enolase, EC 4.2.1.11
   D-Glycerate 2-phosphate ⇌ Water + Phosphoenolpyruvate  (cytosol)
   Genes: 228399.5.1236_3.peg

5. Pyruvate Kinase, EC 2.7.1.40
   ADP + proton + Phosphoenolpyruvate → ATP + Pyruvate  (cytosol)
   Genes: 228399.5.211_36.peg

6. L-Lactate Dehydrogenase, EC 1.1.1.27
   L-lactate + Nicotinamide adenine dinucleotide ⇌ proton + Nicotinamide adenine dinucleotide - reduced + Pyruvate  (cytosol)
   Genes: APPSER1_RS09815 or APPSER1_RS09815

7. fructose-1-phosphate kinase, EC 2.7.1.56
   ATP + D-Fructose 1-phosphate → ADP + D-Fructose 1,6-bisphosphate + proton  (cytosol)
   Genes: ((APPSER1_RS01835 or fruK) and unknown gene) or (APPSER1_RS05385 or galK)

8. Fructose-Bisphosphate Aldolase, EC 4.1.2.13
   D-Fructose 1,6-bisphosphate ⇌ Dihydroxyacetone phosphate + Glyceraldehyde 3-phosphate  (cytosol)
   Genes: 228399.5.1377_5.peg

9. Triose-Phosphate Isomerase, EC 5.3.1.1
   Dihydroxyacetone phosphate ⇌ Glyceraldehyde 3-phosphate  (cytosol)
   Genes: 228399.5.2061_45.peg

10. Glyceraldehyde-3-Phosphate Dehydrogenase, EC 1.2.1.12, 1.2.1.59
   Glyceraldehyde 3-phosphate + Nicotinamide adenine dinucleotide + hydrogenphosphate ⇌ 3-Phospho-D-glyceroyl phosphate + proton + Nicotinamide adenine dinucleotide - reduced  (cytosol)
   Genes: 228399.5.476_11.peg

11. Acylphosphatase, EC 3.6.1.7
   3-Phospho-D-glyceroyl phosphate + Water → 3-Phospho-D-glycerate + proton + hydrogenphosphate  (cytosol)
   Genes: APPSER1_RS00795

12. Phosphoglycerate Kinase, EC 2.7.2.3
   3-Phospho-D-glycerate + ATP ⇌ 3-Phospho-D-glyceroyl phosphate + ADP  (cytosol)
   Genes: 228399.5.1378_30.peg

13. Diphosphoglyceromutase, EC 5.4.2.4
   3-Phospho-D-glyceroyl phosphate ⇌ 2,3-bisphosphonato-D-glycerate(5-) + proton  (cytosol)
   Genes: APPSER1_RS03455 or DRF63_RS03495 or DRF63_RS03215

14. D-Glyceraldehyde-3-phosphate:NADP+ oxidoreductase(phosphorylating), EC 1.2.1.13, 1.2.1.59
   Glyceraldehyde 3-phosphate + Nicotinamide adenine dinucleotide phosphate + hydrogenphosphate ⇌ 3-Phospho-D-glyceroyl phosphate + proton + Nicotinamide adenine dinucleotide phosphate - reduced  (cytosol)
   Genes: 228399.5.2147_12.peg

15. Phosphoglycerate Mutase, EC 5.4.2.1, 5.4.2.11, 5.4.2.12
   D-Glycerate 2-phosphate ⇌ 3-Phospho-D-glycerate  (cytosol)
   Genes: 228399.5.899_33.peg

16. Fructose-Bisphosphatase, EC 3.1.3.11
   D-Fructose 1,6-bisphosphate + Water → D-Fructose 6-phosphate + hydrogenphosphate  (cytosol)
   Genes: 228399.5.1538_8.peg or 228399.5.690_10.peg

17. beta-D-Glucose 6-phosphate ketol-isomerase, EC 5.3.1.9
   beta-D-glucose 6-phosphate ⇌ D-Fructose 6-phosphate  (cytosol)
   Genes: APPSER1_RS06125 or pgi

18. Phosphofructokinase, EC 2.7.1.11
   ATP + D-Fructose 6-phosphate → ADP + D-Fructose 1,6-bisphosphate + proton  (cytosol)
   Genes: 228399.5.1247_22.peg

19. Glucose-6-Phosphate Isomerase, EC 5.3.1.9
   D-Glucose 6-phosphate ⇌ D-Fructose 6-phosphate  (cytosol)
   Genes: 228399.5.1260_27.peg

20. aldose 1-epimerase (glucose), reversible, EC 5.1.3.3
   beta D-glucose ⇌ D-glucose  (cytosol)
   Genes: APPSER1_RS05390 or APPSER1_RS10155

21. Hexokinase (D-Glucose:ATP), EC 2.7.1.1, 2.7.1.2
   ATP + D-glucose → ADP + D-Glucose 6-phosphate + proton  (cytosol)

22. alpha-D-Glucose 6-phosphate ketol-isomerase, EC 5.3.1.9
   D-Glucose 6-phosphate ⇌ beta-D-glucose 6-phosphate  (cytosol)
   Genes: pgi or APPSER1_RS06125

23. Phosphoglucomutase, EC 5.4.2.2, 5.4.2.5, 5.4.2.8
   D-Glucose 1-phosphate ⇌ D-Glucose 6-phosphate  (cytosol)

24. glucose-1-phosphate adenylyltransferase, EC 2.7.7.27
   ATP + D-Glucose 1-phosphate + proton → ADP alpha-D-glucoside(2-) + Diphosphate  (cytosol)
   Genes: unknown gene and (glgC or APPSER1_RS01855)

25. pyruvate dehydrogenase (dihydrolipoamide) reversible, EC 2.3.1.12
   S-Acetyldihydrolipoamide + Coenzyme A ⇌ Acetyl-CoA + dihydrolipoamide  (cytosol)
   Genes: APPSER1_RS04075

26. 3-Phospho-D-erythronate hydro-lyase
   3-Phospho-D-erythronate ⇌ Water + Phosphoenol-4-deoxy-3-tetrulosonate  (cytosol)
   Genes: WP_043991750.1 or APPSER1_RS01880

27. Phosphofructokinase, EC 2.7.1.11
   ATP + D-Tagatose 6-phosphate → ADP + proton + D-Tagatose 1,6-biphosphate  (cytosol)
   Genes: ((fruK or APPSER1_RS01835) and unknown gene) or APPSER1_RS06060 or ispE or (APPSER1_RS05385 or galK)

Genes: APPSER1_RS00795, APPSER1_RS10345, APPSER1_RS05475, APPSER1_RS10615, DRF63_RS10935, APPSER1_RS03455, DRF63_RS03495, DRF63_RS03215, 228399.5.1236_3.peg, 228399.5.1377_5.peg, 228399.5.1538_8.peg, 228399.5.690_10.peg, APPSER1_RS01835, fruK, APPSER1_RS05385, galK, pgi, APPSER1_RS06125, APPSER1_RS05390, APPSER1_RS10155, 228399.5.476_11.peg, 228399.5.2147_12.peg, glgC, APPSER1_RS01855, APPSER1_RS09815, APPSER1_RS04075, WP_043991750.1, APPSER1_RS01880, 228399.5.1247_22.peg, APPSER1_RS06060, ispE, 228399.5.1260_27.peg, 228399.5.1378_30.peg, 228399.5.899_33.peg, 228399.5.211_36.peg, 228399.5.2061_45.peg

Subsystem: Glycolysis/gluconeogenesis